Arachidonic acid metabolism in Homo sapiens (part 1 of 3)
Subsystem of ecModel (SysBioChalmers/EnzymeConstrained_humanModels), a genome-scale metabolic model of Homo sapiens. It holds 538 reactions and 61 genes.

- arachidonate + H+ + NADPH + O2 => pmet_HMR_0931 in the cytosol. (arm), encoded by CYP2E1 or CYP1B1 or CYP1A1 or CYP2U1 or CYP2S1 or CYP3A7-CYP3A51P.
- 1.177e-05 prot_P05181 [extracellular] + pmet_HMR_0931 [cytosol] => 7-HETE [cytosol] + H2O [cytosol] + NADP+ [cytosol]. (No1), encoded by CYP2E1.
- 2.1786e-05 prot_Q16678 [extracellular] + pmet_HMR_0931 [cytosol] => 7-HETE [cytosol] + H2O [cytosol] + NADP+ [cytosol]. (No2), encoded by CYP1B1.
- 2.1786e-05 prot_P04798 [extracellular] + pmet_HMR_0931 [cytosol] => 7-HETE [cytosol] + H2O [cytosol] + NADP+ [cytosol]. (No3), encoded by CYP1A1.
- 2.1786e-05 prot_Q7Z449 [extracellular] + pmet_HMR_0931 [cytosol] => 7-HETE [cytosol] + H2O [cytosol] + NADP+ [cytosol]. (No4), encoded by CYP2U1.
- 2.1786e-05 prot_Q96SQ9 [extracellular] + pmet_HMR_0931 [cytosol] => 7-HETE [cytosol] + H2O [cytosol] + NADP+ [cytosol]. (No5), encoded by CYP2S1.
- arachidonate + H+ + NADPH + O2 => pmet_HMR_0932 in the cytosol. (arm), encoded by CYP2E1 or CYP1B1 or CYP1A1 or CYP2U1 or CYP2S1 or CYP3A7-CYP3A51P.
- 1.177e-05 prot_P05181 [extracellular] + pmet_HMR_0932 [cytosol] => 8-HETE [cytosol] + H2O [cytosol] + NADP+ [cytosol]. (No1), encoded by CYP2E1.
- 2.1786e-05 prot_Q16678 [extracellular] + pmet_HMR_0932 [cytosol] => 8-HETE [cytosol] + H2O [cytosol] + NADP+ [cytosol]. (No2), encoded by CYP1B1.
- 2.1786e-05 prot_P04798 [extracellular] + pmet_HMR_0932 [cytosol] => 8-HETE [cytosol] + H2O [cytosol] + NADP+ [cytosol]. (No3), encoded by CYP1A1.
- 2.1786e-05 prot_Q7Z449 [extracellular] + pmet_HMR_0932 [cytosol] => 8-HETE [cytosol] + H2O [cytosol] + NADP+ [cytosol]. (No4), encoded by CYP2U1.
- 2.1786e-05 prot_Q96SQ9 [extracellular] + pmet_HMR_0932 [cytosol] => 8-HETE [cytosol] + H2O [cytosol] + NADP+ [cytosol]. (No5), encoded by CYP2S1.
- arachidonate + H+ + NADPH + O2 => pmet_HMR_0933 in the cytosol. (arm), encoded by CYP2E1 or CYP1B1 or CYP1A1 or CYP2U1 or CYP2S1 or CYP3A7-CYP3A51P.
- 1.177e-05 prot_P05181 [extracellular] + pmet_HMR_0933 [cytosol] => 9-HETE [cytosol] + H2O [cytosol] + NADP+ [cytosol]. (No1), encoded by CYP2E1.
- 2.1786e-05 prot_Q16678 [extracellular] + pmet_HMR_0933 [cytosol] => 9-HETE [cytosol] + H2O [cytosol] + NADP+ [cytosol]. (No2), encoded by CYP1B1.
- 2.1786e-05 prot_P04798 [extracellular] + pmet_HMR_0933 [cytosol] => 9-HETE [cytosol] + H2O [cytosol] + NADP+ [cytosol]. (No3), encoded by CYP1A1.
- 2.1786e-05 prot_Q7Z449 [extracellular] + pmet_HMR_0933 [cytosol] => 9-HETE [cytosol] + H2O [cytosol] + NADP+ [cytosol]. (No4), encoded by CYP2U1.
- 2.1786e-05 prot_Q96SQ9 [extracellular] + pmet_HMR_0933 [cytosol] => 9-HETE [cytosol] + H2O [cytosol] + NADP+ [cytosol]. (No5), encoded by CYP2S1.
- arachidonate + H+ + NADPH + O2 => pmet_HMR_0934 in the cytosol. (arm), encoded by CYP2E1 or CYP1B1 or CYP1A1 or CYP2U1 or CYP2S1 or CYP3A7-CYP3A51P.
- 1.177e-05 prot_P05181 [extracellular] + pmet_HMR_0934 [cytosol] => 10-HETE [cytosol] + H2O [cytosol] + NADP+ [cytosol]. (No1), encoded by CYP2E1.
- 2.1786e-05 prot_Q16678 [extracellular] + pmet_HMR_0934 [cytosol] => 10-HETE [cytosol] + H2O [cytosol] + NADP+ [cytosol]. (No2), encoded by CYP1B1.
- 2.1786e-05 prot_P04798 [extracellular] + pmet_HMR_0934 [cytosol] => 10-HETE [cytosol] + H2O [cytosol] + NADP+ [cytosol]. (No3), encoded by CYP1A1.
- 2.1786e-05 prot_Q7Z449 [extracellular] + pmet_HMR_0934 [cytosol] => 10-HETE [cytosol] + H2O [cytosol] + NADP+ [cytosol]. (No4), encoded by CYP2U1.
- 2.1786e-05 prot_Q96SQ9 [extracellular] + pmet_HMR_0934 [cytosol] => 10-HETE [cytosol] + H2O [cytosol] + NADP+ [cytosol]. (No5), encoded by CYP2S1.
- arachidonate + H+ + NADPH + O2 => pmet_HMR_0935 in the cytosol. (arm), encoded by CYP2E1 or CYP1B1 or CYP1A1 or CYP2U1 or CYP2S1 or CYP3A7-CYP3A51P.
- 1.177e-05 prot_P05181 [extracellular] + pmet_HMR_0935 [cytosol] => 11-HETE [cytosol] + H2O [cytosol] + NADP+ [cytosol]. (No1), encoded by CYP2E1.
- 2.1786e-05 prot_Q16678 [extracellular] + pmet_HMR_0935 [cytosol] => 11-HETE [cytosol] + H2O [cytosol] + NADP+ [cytosol]. (No2), encoded by CYP1B1.
- 2.1786e-05 prot_P04798 [extracellular] + pmet_HMR_0935 [cytosol] => 11-HETE [cytosol] + H2O [cytosol] + NADP+ [cytosol]. (No3), encoded by CYP1A1.
- 2.1786e-05 prot_Q7Z449 [extracellular] + pmet_HMR_0935 [cytosol] => 11-HETE [cytosol] + H2O [cytosol] + NADP+ [cytosol]. (No4), encoded by CYP2U1.
- 2.1786e-05 prot_Q96SQ9 [extracellular] + pmet_HMR_0935 [cytosol] => 11-HETE [cytosol] + H2O [cytosol] + NADP+ [cytosol]. (No5), encoded by CYP2S1.
- arachidonate + H+ + NADPH + O2 => pmet_HMR_0936 in the cytosol. (arm), encoded by CYP2E1 or CYP1B1 or CYP1A1 or CYP2U1 or CYP2S1 or CYP3A7-CYP3A51P.
- 1.177e-05 prot_P05181 [extracellular] + pmet_HMR_0936 [cytosol] => 13-HETE [cytosol] + H2O [cytosol] + NADP+ [cytosol]. (No1), encoded by CYP2E1.
- 2.1786e-05 prot_Q16678 [extracellular] + pmet_HMR_0936 [cytosol] => 13-HETE [cytosol] + H2O [cytosol] + NADP+ [cytosol]. (No2), encoded by CYP1B1.
- 2.1786e-05 prot_P04798 [extracellular] + pmet_HMR_0936 [cytosol] => 13-HETE [cytosol] + H2O [cytosol] + NADP+ [cytosol]. (No3), encoded by CYP1A1.
- 2.1786e-05 prot_Q7Z449 [extracellular] + pmet_HMR_0936 [cytosol] => 13-HETE [cytosol] + H2O [cytosol] + NADP+ [cytosol]. (No4), encoded by CYP2U1.
- 2.1786e-05 prot_Q96SQ9 [extracellular] + pmet_HMR_0936 [cytosol] => 13-HETE [cytosol] + H2O [cytosol] + NADP+ [cytosol]. (No5), encoded by CYP2S1.
- arachidonate + H+ + NADPH + O2 => pmet_HMR_0937 in the cytosol. (arm), encoded by CYP2E1 or CYP1B1 or CYP1A1 or CYP2U1 or CYP2S1.
- 1.177e-05 prot_P05181 [extracellular] + pmet_HMR_0937 [cytosol] => 16(R)-HETE [cytosol] + H2O [cytosol] + NADP+ [cytosol]. (No1), encoded by CYP2E1.
- 2.1786e-05 prot_Q16678 [extracellular] + pmet_HMR_0937 [cytosol] => 16(R)-HETE [cytosol] + H2O [cytosol] + NADP+ [cytosol]. (No2), encoded by CYP1B1.
- 2.1786e-05 prot_P04798 [extracellular] + pmet_HMR_0937 [cytosol] => 16(R)-HETE [cytosol] + H2O [cytosol] + NADP+ [cytosol]. (No3), encoded by CYP1A1.
- 2.1786e-05 prot_Q7Z449 [extracellular] + pmet_HMR_0937 [cytosol] => 16(R)-HETE [cytosol] + H2O [cytosol] + NADP+ [cytosol]. (No4), encoded by CYP2U1.
- 2.1786e-05 prot_Q96SQ9 [extracellular] + pmet_HMR_0937 [cytosol] => 16(R)-HETE [cytosol] + H2O [cytosol] + NADP+ [cytosol]. (No5), encoded by CYP2S1.
- arachidonate + H+ + NADPH + O2 => pmet_HMR_0938 in the cytosol. (arm), encoded by CYP2E1 or CYP1B1 or CYP1A1 or CYP2U1 or CYP2S1 or CYP3A7-CYP3A51P.
- 1.177e-05 prot_P05181 [extracellular] + pmet_HMR_0938 [cytosol] => 17-HETE [cytosol] + H2O [cytosol] + NADP+ [cytosol]. (No1), encoded by CYP2E1.
- 2.1786e-05 prot_Q16678 [extracellular] + pmet_HMR_0938 [cytosol] => 17-HETE [cytosol] + H2O [cytosol] + NADP+ [cytosol]. (No2), encoded by CYP1B1.
- 2.1786e-05 prot_P04798 [extracellular] + pmet_HMR_0938 [cytosol] => 17-HETE [cytosol] + H2O [cytosol] + NADP+ [cytosol]. (No3), encoded by CYP1A1.
- 2.1786e-05 prot_Q7Z449 [extracellular] + pmet_HMR_0938 [cytosol] => 17-HETE [cytosol] + H2O [cytosol] + NADP+ [cytosol]. (No4), encoded by CYP2U1.
- 2.1786e-05 prot_Q96SQ9 [extracellular] + pmet_HMR_0938 [cytosol] => 17-HETE [cytosol] + H2O [cytosol] + NADP+ [cytosol]. (No5), encoded by CYP2S1.
- arachidonate + H+ + NADPH + O2 => pmet_HMR_0939 in the cytosol. (arm), encoded by CYP2E1 or CYP1B1 or CYP1A1 or CYP2U1 or CYP2S1 or CYP3A7-CYP3A51P.
- 1.177e-05 prot_P05181 [extracellular] + pmet_HMR_0939 [cytosol] => 18-HETE [cytosol] + H2O [cytosol] + NADP+ [cytosol]. (No1), encoded by CYP2E1.
- 2.1786e-05 prot_Q16678 [extracellular] + pmet_HMR_0939 [cytosol] => 18-HETE [cytosol] + H2O [cytosol] + NADP+ [cytosol]. (No2), encoded by CYP1B1.
- 2.1786e-05 prot_P04798 [extracellular] + pmet_HMR_0939 [cytosol] => 18-HETE [cytosol] + H2O [cytosol] + NADP+ [cytosol]. (No3), encoded by CYP1A1.
- 2.1786e-05 prot_Q7Z449 [extracellular] + pmet_HMR_0939 [cytosol] => 18-HETE [cytosol] + H2O [cytosol] + NADP+ [cytosol]. (No4), encoded by CYP2U1.
- 2.1786e-05 prot_Q96SQ9 [extracellular] + pmet_HMR_0939 [cytosol] => 18-HETE [cytosol] + H2O [cytosol] + NADP+ [cytosol]. (No5), encoded by CYP2S1.
- arachidonate + H+ + NADPH + O2 => pmet_HMR_0940 in the cytosol. (arm), encoded by CYP2E1 or CYP1B1 or CYP1A1 or CYP2U1 or CYP2S1.
- 1.177e-05 prot_P05181 [extracellular] + pmet_HMR_0940 [cytosol] => 19(S)-HETE [cytosol] + H2O [cytosol] + NADP+ [cytosol]. (No1), encoded by CYP2E1.
- 2.1786e-05 prot_Q16678 [extracellular] + pmet_HMR_0940 [cytosol] => 19(S)-HETE [cytosol] + H2O [cytosol] + NADP+ [cytosol]. (No2), encoded by CYP1B1.
- 2.1786e-05 prot_P04798 [extracellular] + pmet_HMR_0940 [cytosol] => 19(S)-HETE [cytosol] + H2O [cytosol] + NADP+ [cytosol]. (No3), encoded by CYP1A1.
- 2.1786e-05 prot_Q7Z449 [extracellular] + pmet_HMR_0940 [cytosol] => 19(S)-HETE [cytosol] + H2O [cytosol] + NADP+ [cytosol]. (No4), encoded by CYP2U1.
- 2.1786e-05 prot_Q96SQ9 [extracellular] + pmet_HMR_0940 [cytosol] => 19(S)-HETE [cytosol] + H2O [cytosol] + NADP+ [cytosol]. (No5), encoded by CYP2S1.
- arachidonate + H+ + NADPH + O2 => pmet_HMR_0942 in the cytosol. (arm), encoded by CYP2E1 or CYP1B1 or CYP1A1 or CYP2U1 or CYP2S1.
- 1.177e-05 prot_P05181 [extracellular] + pmet_HMR_0942 [cytosol] => 5,6-EET [cytosol] + H2O [cytosol] + NADP+ [cytosol]. (No1), encoded by CYP2E1.
- 5,6-EET [cytosol] + H2O [cytosol] + 0.00020745 prot_P07099 [extracellular] => 5,6-DHET [cytosol]. (No1), encoded by EPHX1.
- 2.1786e-05 prot_Q16678 [extracellular] + pmet_HMR_0942 [cytosol] => 5,6-EET [cytosol] + H2O [cytosol] + NADP+ [cytosol]. (No2), encoded by CYP1B1.
- 2.1786e-05 prot_P04798 [extracellular] + pmet_HMR_0942 [cytosol] => 5,6-EET [cytosol] + H2O [cytosol] + NADP+ [cytosol]. (No3), encoded by CYP1A1.
- 2.1786e-05 prot_Q7Z449 [extracellular] + pmet_HMR_0942 [cytosol] => 5,6-EET [cytosol] + H2O [cytosol] + NADP+ [cytosol]. (No4), encoded by CYP2U1.
- 2.1786e-05 prot_Q96SQ9 [extracellular] + pmet_HMR_0942 [cytosol] => 5,6-EET [cytosol] + H2O [cytosol] + NADP+ [cytosol]. (No5), encoded by CYP2S1.
- arachidonate + FADH2 + O2 => pmet_HMR_0943 in the cytosol. (arm), encoded by CYP2E1 or CYP1B1 or CYP1A1 or CYP2U1 or CYP2S1 or CYP3A7-CYP3A51P.
- 1.7147e-05 prot_P05181 [extracellular] + pmet_HMR_0943 [cytosol] => 5,6-EET [cytosol] + FAD [cytosol] + H2O [cytosol]. (No1), encoded by CYP2E1.
- 2.2694e-06 prot_Q16678 [extracellular] + pmet_HMR_0943 [cytosol] => 5,6-EET [cytosol] + FAD [cytosol] + H2O [cytosol]. (No2), encoded by CYP1B1.
- 2.2694e-06 prot_P04798 [extracellular] + pmet_HMR_0943 [cytosol] => 5,6-EET [cytosol] + FAD [cytosol] + H2O [cytosol]. (No3), encoded by CYP1A1.
- 2.2694e-06 prot_Q7Z449 [extracellular] + pmet_HMR_0943 [cytosol] => 5,6-EET [cytosol] + FAD [cytosol] + H2O [cytosol]. (No4), encoded by CYP2U1.
- 2.2694e-06 prot_Q96SQ9 [extracellular] + pmet_HMR_0943 [cytosol] => 5,6-EET [cytosol] + FAD [cytosol] + H2O [cytosol]. (No5), encoded by CYP2S1.
- arachidonate + FADH2 + O2 => pmet_HMR_0944 in the endoplasmic reticulum. (arm), encoded by CYP2E1 or CYP1B1 or CYP1A1 or CYP2U1 or CYP2S1 or CYP3A7-CYP3A51P.
- 1.7147e-05 prot_P05181 [extracellular] + pmet_HMR_0944 [endoplasmic reticulum] => 5,6-EET [endoplasmic reticulum] + FAD [endoplasmic reticulum] + H2O [endoplasmic reticulum]. (No1), encoded by CYP2E1.
- 2.2694e-06 prot_Q16678 [extracellular] + pmet_HMR_0944 [endoplasmic reticulum] => 5,6-EET [endoplasmic reticulum] + FAD [endoplasmic reticulum] + H2O [endoplasmic reticulum]. (No2), encoded by CYP1B1.
- 2.2694e-06 prot_P04798 [extracellular] + pmet_HMR_0944 [endoplasmic reticulum] => 5,6-EET [endoplasmic reticulum] + FAD [endoplasmic reticulum] + H2O [endoplasmic reticulum]. (No3), encoded by CYP1A1.
- 2.2694e-06 prot_Q7Z449 [extracellular] + pmet_HMR_0944 [endoplasmic reticulum] => 5,6-EET [endoplasmic reticulum] + FAD [endoplasmic reticulum] + H2O [endoplasmic reticulum]. (No4), encoded by CYP2U1.
- 2.2694e-06 prot_Q96SQ9 [extracellular] + pmet_HMR_0944 [endoplasmic reticulum] => 5,6-EET [endoplasmic reticulum] + FAD [endoplasmic reticulum] + H2O [endoplasmic reticulum]. (No5), encoded by CYP2S1.
- arachidonate + H+ + NADPH + O2 => pmet_HMR_0946 in the cytosol. (arm), encoded by CYP2E1 or CYP1B1 or CYP1A1 or CYP2U1 or CYP2S1.
- 1.177e-05 prot_P05181 [extracellular] + pmet_HMR_0946 [cytosol] => 8,9-EET [cytosol] + H2O [cytosol] + NADP+ [cytosol]. (No1), encoded by CYP2E1.
- 8,9-EET [cytosol] + H2O [cytosol] + 0.00020745 prot_P07099 [extracellular] => 8,9-DHET [cytosol]. (No1), encoded by EPHX1.
- 2.1786e-05 prot_Q16678 [extracellular] + pmet_HMR_0946 [cytosol] => 8,9-EET [cytosol] + H2O [cytosol] + NADP+ [cytosol]. (No2), encoded by CYP1B1.
- 2.1786e-05 prot_P04798 [extracellular] + pmet_HMR_0946 [cytosol] => 8,9-EET [cytosol] + H2O [cytosol] + NADP+ [cytosol]. (No3), encoded by CYP1A1.
- 2.1786e-05 prot_Q7Z449 [extracellular] + pmet_HMR_0946 [cytosol] => 8,9-EET [cytosol] + H2O [cytosol] + NADP+ [cytosol]. (No4), encoded by CYP2U1.
- 2.1786e-05 prot_Q96SQ9 [extracellular] + pmet_HMR_0946 [cytosol] => 8,9-EET [cytosol] + H2O [cytosol] + NADP+ [cytosol]. (No5), encoded by CYP2S1.
- arachidonate + FADH2 + O2 => pmet_HMR_0947 in the cytosol. (arm), encoded by CYP2E1 or CYP1B1 or CYP1A1 or CYP2U1 or CYP2S1 or CYP3A7-CYP3A51P.
- 1.7147e-05 prot_P05181 [extracellular] + pmet_HMR_0947 [cytosol] => 8,9-EET [cytosol] + FAD [cytosol] + H2O [cytosol]. (No1), encoded by CYP2E1.
- 2.2694e-06 prot_Q16678 [extracellular] + pmet_HMR_0947 [cytosol] => 8,9-EET [cytosol] + FAD [cytosol] + H2O [cytosol]. (No2), encoded by CYP1B1.
- 2.2694e-06 prot_P04798 [extracellular] + pmet_HMR_0947 [cytosol] => 8,9-EET [cytosol] + FAD [cytosol] + H2O [cytosol]. (No3), encoded by CYP1A1.
- 2.2694e-06 prot_Q7Z449 [extracellular] + pmet_HMR_0947 [cytosol] => 8,9-EET [cytosol] + FAD [cytosol] + H2O [cytosol]. (No4), encoded by CYP2U1.
- 2.2694e-06 prot_Q96SQ9 [extracellular] + pmet_HMR_0947 [cytosol] => 8,9-EET [cytosol] + FAD [cytosol] + H2O [cytosol]. (No5), encoded by CYP2S1.
- arachidonate + FADH2 + O2 => pmet_HMR_0948 in the endoplasmic reticulum. (arm), encoded by CYP2E1 or CYP1B1 or CYP1A1 or CYP2U1 or CYP2S1 or CYP3A7-CYP3A51P.
- 1.7147e-05 prot_P05181 [extracellular] + pmet_HMR_0948 [endoplasmic reticulum] => 8,9-EET [endoplasmic reticulum] + FAD [endoplasmic reticulum] + H2O [endoplasmic reticulum]. (No1), encoded by CYP2E1.
- 2.2694e-06 prot_Q16678 [extracellular] + pmet_HMR_0948 [endoplasmic reticulum] => 8,9-EET [endoplasmic reticulum] + FAD [endoplasmic reticulum] + H2O [endoplasmic reticulum]. (No2), encoded by CYP1B1.
- 2.2694e-06 prot_P04798 [extracellular] + pmet_HMR_0948 [endoplasmic reticulum] => 8,9-EET [endoplasmic reticulum] + FAD [endoplasmic reticulum] + H2O [endoplasmic reticulum]. (No3), encoded by CYP1A1.
- 2.2694e-06 prot_Q7Z449 [extracellular] + pmet_HMR_0948 [endoplasmic reticulum] => 8,9-EET [endoplasmic reticulum] + FAD [endoplasmic reticulum] + H2O [endoplasmic reticulum]. (No4), encoded by CYP2U1.
- 2.2694e-06 prot_Q96SQ9 [extracellular] + pmet_HMR_0948 [endoplasmic reticulum] => 8,9-EET [endoplasmic reticulum] + FAD [endoplasmic reticulum] + H2O [endoplasmic reticulum]. (No5), encoded by CYP2S1.
- arachidonate + H+ + NADPH + O2 => pmet_HMR_0950 in the cytosol. (arm), encoded by CYP2E1 or CYP1B1 or CYP1A1 or CYP2U1 or CYP2S1.
- 1.177e-05 prot_P05181 [extracellular] + pmet_HMR_0950 [cytosol] => 11,12-EET [cytosol] + H2O [cytosol] + NADP+ [cytosol]. (No1), encoded by CYP2E1.
- 11,12-EET [cytosol] + H2O [cytosol] + 0.00020745 prot_P07099 [extracellular] => 11,12-DHET [cytosol]. (No1), encoded by EPHX1.
- 11,12-EET + ATP + CoA + H+ + 2 H2O + NAD+ + O2 => pmet_HMR_1065 in the cytosol. (arm), encoded by ACAA1 or HSD17B10 or HADHA or ACOX3 or ACOT7 or ACOT8 or ACOT2 or ECHS1 or SLC27A1 or HSD17B4 or HADHB or HADH or SLC27A3 or AASDH or ACOX1 or ACSF2 or SLC27A4 or ACAA2 or ACSF3 or ACOT4 or AMACR.
- 1.8769e-05 prot_P09110 [extracellular] + pmet_HMR_1065 [cytosol] => 9,10-epoxy-(6Z,12Z)-octadecadienoic acid [cytosol] + acetyl-CoA [cytosol] + AMP [cytosol] + H2O2 [cytosol] + NADH [cytosol] + PPi [cytosol]. (No1), encoded by ACAA1.
- 9,10-epoxy-(6Z,12Z)-octadecadienoic acid + ATP + CoA + 2 H2O + NAD+ + O2 => pmet_HMR_1066 in the cytosol. (arm), encoded by ACAA1 or HSD17B10 or HADHA or ACOX3 or ACOT7 or ACOT8 or ACOT2 or ECHS1 or SLC27A1 or HSD17B4 or HADHB or HADH or SLC27A3 or AASDH or ACOX1 or ACSF2 or SLC27A4 or ACAA2 or ACSF3 or ACOT4 or AMACR.
- 1.8769e-05 prot_P09110 [extracellular] + pmet_HMR_1066 [cytosol] => 7,8-epoxy-(4Z,10Z)-hexadecadienoic acid [cytosol] + acetyl-CoA [cytosol] + AMP [cytosol] + H+ [cytosol] + H2O2 [cytosol] + NADH [cytosol] + PPi [cytosol]. (No1), encoded by ACAA1.
- 7,8-epoxy-(4Z,10Z)-hexadecadienoic acid + ATP + CoA + H+ + 2 H2O + NAD+ + O2 => pmet_HMR_1067 in the cytosol. (arm), encoded by ACAA1 or HSD17B10 or HADHA or ACOX3 or ACOT7 or ACOT8 or ACOT2 or ECHS1 or SLC27A1 or HSD17B4 or HADHB or HADH or SLC27A3 or AASDH or ACOX1 or ACSF2 or SLC27A4 or ACAA2 or ACSF3 or ACOT4 or AMACR.
- 1.8769e-05 prot_P09110 [extracellular] + pmet_HMR_1067 [cytosol] => 5,6-epoxy-(8Z)-tetradecenoic acid [cytosol] + acetyl-CoA [cytosol] + AMP [cytosol] + H2O2 [cytosol] + NADH [cytosol] + PPi [cytosol]. (No1), encoded by ACAA1.
- 1.5288e-07 prot_Q99714 [extracellular] + pmet_HMR_1067 [cytosol] => 5,6-epoxy-(8Z)-tetradecenoic acid [cytosol] + acetyl-CoA [cytosol] + AMP [cytosol] + H2O2 [cytosol] + NADH [cytosol] + PPi [cytosol]. (No2), encoded by HSD17B10.
- 2.3837e-06 prot_P40939 [extracellular] + pmet_HMR_1067 [cytosol] => 5,6-epoxy-(8Z)-tetradecenoic acid [cytosol] + acetyl-CoA [cytosol] + AMP [cytosol] + H2O2 [cytosol] + NADH [cytosol] + PPi [cytosol]. (No3), encoded by HADHA.
- 12.8601 prot_O15254 [extracellular] + pmet_HMR_1067 [cytosol] => 5,6-epoxy-(8Z)-tetradecenoic acid [cytosol] + acetyl-CoA [cytosol] + AMP [cytosol] + H2O2 [cytosol] + NADH [cytosol] + PPi [cytosol]. (No4), encoded by ACOX3.
- 8.4175e-07 prot_O00154 [extracellular] + pmet_HMR_1067 [cytosol] => 5,6-epoxy-(8Z)-tetradecenoic acid [cytosol] + acetyl-CoA [cytosol] + AMP [cytosol] + H2O2 [cytosol] + NADH [cytosol] + PPi [cytosol]. (No5), encoded by ACOT7.
- 1.5964e-07 prot_O14734 [extracellular] + pmet_HMR_1067 [cytosol] => 5,6-epoxy-(8Z)-tetradecenoic acid [cytosol] + acetyl-CoA [cytosol] + AMP [cytosol] + H2O2 [cytosol] + NADH [cytosol] + PPi [cytosol]. (No6), encoded by ACOT8.
- 8.4175e-07 prot_P49753 [extracellular] + pmet_HMR_1067 [cytosol] => 5,6-epoxy-(8Z)-tetradecenoic acid [cytosol] + acetyl-CoA [cytosol] + AMP [cytosol] + H2O2 [cytosol] + NADH [cytosol] + PPi [cytosol]. (No7), encoded by ACOT2.
- 4.9017e-08 prot_P30084 [extracellular] + pmet_HMR_1067 [cytosol] => 5,6-epoxy-(8Z)-tetradecenoic acid [cytosol] + acetyl-CoA [cytosol] + AMP [cytosol] + H2O2 [cytosol] + NADH [cytosol] + PPi [cytosol]. (No8), encoded by ECHS1.
- 4.6296e-05 prot_Q6PCB7 [extracellular] + pmet_HMR_1067 [cytosol] => 5,6-epoxy-(8Z)-tetradecenoic acid [cytosol] + acetyl-CoA [cytosol] + AMP [cytosol] + H2O2 [cytosol] + NADH [cytosol] + PPi [cytosol]. (No9), encoded by SLC27A1.
- 1.4172e-06 prot_P51659 [extracellular] + pmet_HMR_1067 [cytosol] => 5,6-epoxy-(8Z)-tetradecenoic acid [cytosol] + acetyl-CoA [cytosol] + AMP [cytosol] + H2O2 [cytosol] + NADH [cytosol] + PPi [cytosol]. (No10), encoded by HSD17B4.
- 1.8769e-05 prot_P55084 [extracellular] + pmet_HMR_1067 [cytosol] => 5,6-epoxy-(8Z)-tetradecenoic acid [cytosol] + acetyl-CoA [cytosol] + AMP [cytosol] + H2O2 [cytosol] + NADH [cytosol] + PPi [cytosol]. (No11), encoded by HADHB.
- 1.5288e-07 prot_Q16836 [extracellular] + pmet_HMR_1067 [cytosol] => 5,6-epoxy-(8Z)-tetradecenoic acid [cytosol] + acetyl-CoA [cytosol] + AMP [cytosol] + H2O2 [cytosol] + NADH [cytosol] + PPi [cytosol]. (No12), encoded by HADH.
- 4.6296e-05 prot_Q5K4L6 [extracellular] + pmet_HMR_1067 [cytosol] => 5,6-epoxy-(8Z)-tetradecenoic acid [cytosol] + acetyl-CoA [cytosol] + AMP [cytosol] + H2O2 [cytosol] + NADH [cytosol] + PPi [cytosol]. (No13), encoded by SLC27A3.
- 4.6296e-05 prot_Q4L235 [extracellular] + pmet_HMR_1067 [cytosol] => 5,6-epoxy-(8Z)-tetradecenoic acid [cytosol] + acetyl-CoA [cytosol] + AMP [cytosol] + H2O2 [cytosol] + NADH [cytosol] + PPi [cytosol]. (No14), encoded by AASDH.
- 12.8601 prot_Q15067 [extracellular] + pmet_HMR_1067 [cytosol] => 5,6-epoxy-(8Z)-tetradecenoic acid [cytosol] + acetyl-CoA [cytosol] + AMP [cytosol] + H2O2 [cytosol] + NADH [cytosol] + PPi [cytosol]. (No15), encoded by ACOX1.
- 4.6296e-05 prot_Q96CM8 [extracellular] + pmet_HMR_1067 [cytosol] => 5,6-epoxy-(8Z)-tetradecenoic acid [cytosol] + acetyl-CoA [cytosol] + AMP [cytosol] + H2O2 [cytosol] + NADH [cytosol] + PPi [cytosol]. (No16), encoded by ACSF2.
- 4.6296e-05 prot_Q6P1M0 [extracellular] + pmet_HMR_1067 [cytosol] => 5,6-epoxy-(8Z)-tetradecenoic acid [cytosol] + acetyl-CoA [cytosol] + AMP [cytosol] + H2O2 [cytosol] + NADH [cytosol] + PPi [cytosol]. (No17), encoded by SLC27A4.
- 1.8769e-05 prot_P42765 [extracellular] + pmet_HMR_1067 [cytosol] => 5,6-epoxy-(8Z)-tetradecenoic acid [cytosol] + acetyl-CoA [cytosol] + AMP [cytosol] + H2O2 [cytosol] + NADH [cytosol] + PPi [cytosol]. (No18), encoded by ACAA2.
- 4.6296e-05 prot_Q4G176 [extracellular] + pmet_HMR_1067 [cytosol] => 5,6-epoxy-(8Z)-tetradecenoic acid [cytosol] + acetyl-CoA [cytosol] + AMP [cytosol] + H2O2 [cytosol] + NADH [cytosol] + PPi [cytosol]. (No19), encoded by ACSF3.
- 8.4175e-07 prot_Q8N9L9 [extracellular] + pmet_HMR_1067 [cytosol] => 5,6-epoxy-(8Z)-tetradecenoic acid [cytosol] + acetyl-CoA [cytosol] + AMP [cytosol] + H2O2 [cytosol] + NADH [cytosol] + PPi [cytosol]. (No20), encoded by ACOT4.
- 4.5612e-06 prot_Q9UHK6 [extracellular] + pmet_HMR_1067 [cytosol] => 5,6-epoxy-(8Z)-tetradecenoic acid [cytosol] + acetyl-CoA [cytosol] + AMP [cytosol] + H2O2 [cytosol] + NADH [cytosol] + PPi [cytosol]. (No21), encoded by AMACR.
- 1.5288e-07 prot_Q99714 [extracellular] + pmet_HMR_1066 [cytosol] => 7,8-epoxy-(4Z,10Z)-hexadecadienoic acid [cytosol] + acetyl-CoA [cytosol] + AMP [cytosol] + H+ [cytosol] + H2O2 [cytosol] + NADH [cytosol] + PPi [cytosol]. (No2), encoded by HSD17B10.
- 2.3837e-06 prot_P40939 [extracellular] + pmet_HMR_1066 [cytosol] => 7,8-epoxy-(4Z,10Z)-hexadecadienoic acid [cytosol] + acetyl-CoA [cytosol] + AMP [cytosol] + H+ [cytosol] + H2O2 [cytosol] + NADH [cytosol] + PPi [cytosol]. (No3), encoded by HADHA.
- 12.8601 prot_O15254 [extracellular] + pmet_HMR_1066 [cytosol] => 7,8-epoxy-(4Z,10Z)-hexadecadienoic acid [cytosol] + acetyl-CoA [cytosol] + AMP [cytosol] + H+ [cytosol] + H2O2 [cytosol] + NADH [cytosol] + PPi [cytosol]. (No4), encoded by ACOX3.
- 8.4175e-07 prot_O00154 [extracellular] + pmet_HMR_1066 [cytosol] => 7,8-epoxy-(4Z,10Z)-hexadecadienoic acid [cytosol] + acetyl-CoA [cytosol] + AMP [cytosol] + H+ [cytosol] + H2O2 [cytosol] + NADH [cytosol] + PPi [cytosol]. (No5), encoded by ACOT7.
- 1.5964e-07 prot_O14734 [extracellular] + pmet_HMR_1066 [cytosol] => 7,8-epoxy-(4Z,10Z)-hexadecadienoic acid [cytosol] + acetyl-CoA [cytosol] + AMP [cytosol] + H+ [cytosol] + H2O2 [cytosol] + NADH [cytosol] + PPi [cytosol]. (No6), encoded by ACOT8.
- 8.4175e-07 prot_P49753 [extracellular] + pmet_HMR_1066 [cytosol] => 7,8-epoxy-(4Z,10Z)-hexadecadienoic acid [cytosol] + acetyl-CoA [cytosol] + AMP [cytosol] + H+ [cytosol] + H2O2 [cytosol] + NADH [cytosol] + PPi [cytosol]. (No7), encoded by ACOT2.
- 4.9017e-08 prot_P30084 [extracellular] + pmet_HMR_1066 [cytosol] => 7,8-epoxy-(4Z,10Z)-hexadecadienoic acid [cytosol] + acetyl-CoA [cytosol] + AMP [cytosol] + H+ [cytosol] + H2O2 [cytosol] + NADH [cytosol] + PPi [cytosol]. (No8), encoded by ECHS1.
- 4.6296e-05 prot_Q6PCB7 [extracellular] + pmet_HMR_1066 [cytosol] => 7,8-epoxy-(4Z,10Z)-hexadecadienoic acid [cytosol] + acetyl-CoA [cytosol] + AMP [cytosol] + H+ [cytosol] + H2O2 [cytosol] + NADH [cytosol] + PPi [cytosol]. (No9), encoded by SLC27A1.
- 1.4172e-06 prot_P51659 [extracellular] + pmet_HMR_1066 [cytosol] => 7,8-epoxy-(4Z,10Z)-hexadecadienoic acid [cytosol] + acetyl-CoA [cytosol] + AMP [cytosol] + H+ [cytosol] + H2O2 [cytosol] + NADH [cytosol] + PPi [cytosol]. (No10), encoded by HSD17B4.
- 1.8769e-05 prot_P55084 [extracellular] + pmet_HMR_1066 [cytosol] => 7,8-epoxy-(4Z,10Z)-hexadecadienoic acid [cytosol] + acetyl-CoA [cytosol] + AMP [cytosol] + H+ [cytosol] + H2O2 [cytosol] + NADH [cytosol] + PPi [cytosol]. (No11), encoded by HADHB.
- 1.5288e-07 prot_Q16836 [extracellular] + pmet_HMR_1066 [cytosol] => 7,8-epoxy-(4Z,10Z)-hexadecadienoic acid [cytosol] + acetyl-CoA [cytosol] + AMP [cytosol] + H+ [cytosol] + H2O2 [cytosol] + NADH [cytosol] + PPi [cytosol]. (No12), encoded by HADH.
- 4.6296e-05 prot_Q5K4L6 [extracellular] + pmet_HMR_1066 [cytosol] => 7,8-epoxy-(4Z,10Z)-hexadecadienoic acid [cytosol] + acetyl-CoA [cytosol] + AMP [cytosol] + H+ [cytosol] + H2O2 [cytosol] + NADH [cytosol] + PPi [cytosol]. (No13), encoded by SLC27A3.
- 4.6296e-05 prot_Q4L235 [extracellular] + pmet_HMR_1066 [cytosol] => 7,8-epoxy-(4Z,10Z)-hexadecadienoic acid [cytosol] + acetyl-CoA [cytosol] + AMP [cytosol] + H+ [cytosol] + H2O2 [cytosol] + NADH [cytosol] + PPi [cytosol]. (No14), encoded by AASDH.
- 12.8601 prot_Q15067 [extracellular] + pmet_HMR_1066 [cytosol] => 7,8-epoxy-(4Z,10Z)-hexadecadienoic acid [cytosol] + acetyl-CoA [cytosol] + AMP [cytosol] + H+ [cytosol] + H2O2 [cytosol] + NADH [cytosol] + PPi [cytosol]. (No15), encoded by ACOX1.
- 4.6296e-05 prot_Q96CM8 [extracellular] + pmet_HMR_1066 [cytosol] => 7,8-epoxy-(4Z,10Z)-hexadecadienoic acid [cytosol] + acetyl-CoA [cytosol] + AMP [cytosol] + H+ [cytosol] + H2O2 [cytosol] + NADH [cytosol] + PPi [cytosol]. (No16), encoded by ACSF2.
- 4.6296e-05 prot_Q6P1M0 [extracellular] + pmet_HMR_1066 [cytosol] => 7,8-epoxy-(4Z,10Z)-hexadecadienoic acid [cytosol] + acetyl-CoA [cytosol] + AMP [cytosol] + H+ [cytosol] + H2O2 [cytosol] + NADH [cytosol] + PPi [cytosol]. (No17), encoded by SLC27A4.
- 1.8769e-05 prot_P42765 [extracellular] + pmet_HMR_1066 [cytosol] => 7,8-epoxy-(4Z,10Z)-hexadecadienoic acid [cytosol] + acetyl-CoA [cytosol] + AMP [cytosol] + H+ [cytosol] + H2O2 [cytosol] + NADH [cytosol] + PPi [cytosol]. (No18), encoded by ACAA2.
- 4.6296e-05 prot_Q4G176 [extracellular] + pmet_HMR_1066 [cytosol] => 7,8-epoxy-(4Z,10Z)-hexadecadienoic acid [cytosol] + acetyl-CoA [cytosol] + AMP [cytosol] + H+ [cytosol] + H2O2 [cytosol] + NADH [cytosol] + PPi [cytosol]. (No19), encoded by ACSF3.
- 8.4175e-07 prot_Q8N9L9 [extracellular] + pmet_HMR_1066 [cytosol] => 7,8-epoxy-(4Z,10Z)-hexadecadienoic acid [cytosol] + acetyl-CoA [cytosol] + AMP [cytosol] + H+ [cytosol] + H2O2 [cytosol] + NADH [cytosol] + PPi [cytosol]. (No20), encoded by ACOT4.
- 4.5612e-06 prot_Q9UHK6 [extracellular] + pmet_HMR_1066 [cytosol] => 7,8-epoxy-(4Z,10Z)-hexadecadienoic acid [cytosol] + acetyl-CoA [cytosol] + AMP [cytosol] + H+ [cytosol] + H2O2 [cytosol] + NADH [cytosol] + PPi [cytosol]. (No21), encoded by AMACR.
- 1.5288e-07 prot_Q99714 [extracellular] + pmet_HMR_1065 [cytosol] => 9,10-epoxy-(6Z,12Z)-octadecadienoic acid [cytosol] + acetyl-CoA [cytosol] + AMP [cytosol] + H2O2 [cytosol] + NADH [cytosol] + PPi [cytosol]. (No2), encoded by HSD17B10.
- 2.3837e-06 prot_P40939 [extracellular] + pmet_HMR_1065 [cytosol] => 9,10-epoxy-(6Z,12Z)-octadecadienoic acid [cytosol] + acetyl-CoA [cytosol] + AMP [cytosol] + H2O2 [cytosol] + NADH [cytosol] + PPi [cytosol]. (No3), encoded by HADHA.
- 12.8601 prot_O15254 [extracellular] + pmet_HMR_1065 [cytosol] => 9,10-epoxy-(6Z,12Z)-octadecadienoic acid [cytosol] + acetyl-CoA [cytosol] + AMP [cytosol] + H2O2 [cytosol] + NADH [cytosol] + PPi [cytosol]. (No4), encoded by ACOX3.
- 8.4175e-07 prot_O00154 [extracellular] + pmet_HMR_1065 [cytosol] => 9,10-epoxy-(6Z,12Z)-octadecadienoic acid [cytosol] + acetyl-CoA [cytosol] + AMP [cytosol] + H2O2 [cytosol] + NADH [cytosol] + PPi [cytosol]. (No5), encoded by ACOT7.
- pmet_HMR_1065 [cytosol] + 1.5964e-07 prot_O14734 [extracellular] => 9,10-epoxy-(6Z,12Z)-octadecadienoic acid [cytosol] + acetyl-CoA [cytosol] + AMP [cytosol] + H2O2 [cytosol] + NADH [cytosol] + PPi [cytosol]. (No6), encoded by ACOT8.
- 8.4175e-07 prot_P49753 [extracellular] + pmet_HMR_1065 [cytosol] => 9,10-epoxy-(6Z,12Z)-octadecadienoic acid [cytosol] + acetyl-CoA [cytosol] + AMP [cytosol] + H2O2 [cytosol] + NADH [cytosol] + PPi [cytosol]. (No7), encoded by ACOT2.
- 4.9017e-08 prot_P30084 [extracellular] + pmet_HMR_1065 [cytosol] => 9,10-epoxy-(6Z,12Z)-octadecadienoic acid [cytosol] + acetyl-CoA [cytosol] + AMP [cytosol] + H2O2 [cytosol] + NADH [cytosol] + PPi [cytosol]. (No8), encoded by ECHS1.
- pmet_HMR_1065 [cytosol] + 4.6296e-05 prot_Q6PCB7 [extracellular] => 9,10-epoxy-(6Z,12Z)-octadecadienoic acid [cytosol] + acetyl-CoA [cytosol] + AMP [cytosol] + H2O2 [cytosol] + NADH [cytosol] + PPi [cytosol]. (No9), encoded by SLC27A1.
- 1.4172e-06 prot_P51659 [extracellular] + pmet_HMR_1065 [cytosol] => 9,10-epoxy-(6Z,12Z)-octadecadienoic acid [cytosol] + acetyl-CoA [cytosol] + AMP [cytosol] + H2O2 [cytosol] + NADH [cytosol] + PPi [cytosol]. (No10), encoded by HSD17B4.
- 1.8769e-05 prot_P55084 [extracellular] + pmet_HMR_1065 [cytosol] => 9,10-epoxy-(6Z,12Z)-octadecadienoic acid [cytosol] + acetyl-CoA [cytosol] + AMP [cytosol] + H2O2 [cytosol] + NADH [cytosol] + PPi [cytosol]. (No11), encoded by HADHB.
- 1.5288e-07 prot_Q16836 [extracellular] + pmet_HMR_1065 [cytosol] => 9,10-epoxy-(6Z,12Z)-octadecadienoic acid [cytosol] + acetyl-CoA [cytosol] + AMP [cytosol] + H2O2 [cytosol] + NADH [cytosol] + PPi [cytosol]. (No12), encoded by HADH.
- pmet_HMR_1065 [cytosol] + 4.6296e-05 prot_Q5K4L6 [extracellular] => 9,10-epoxy-(6Z,12Z)-octadecadienoic acid [cytosol] + acetyl-CoA [cytosol] + AMP [cytosol] + H2O2 [cytosol] + NADH [cytosol] + PPi [cytosol]. (No13), encoded by SLC27A3.
- pmet_HMR_1065 [cytosol] + 4.6296e-05 prot_Q4L235 [extracellular] => 9,10-epoxy-(6Z,12Z)-octadecadienoic acid [cytosol] + acetyl-CoA [cytosol] + AMP [cytosol] + H2O2 [cytosol] + NADH [cytosol] + PPi [cytosol]. (No14), encoded by AASDH.
- 12.8601 prot_Q15067 [extracellular] + pmet_HMR_1065 [cytosol] => 9,10-epoxy-(6Z,12Z)-octadecadienoic acid [cytosol] + acetyl-CoA [cytosol] + AMP [cytosol] + H2O2 [cytosol] + NADH [cytosol] + PPi [cytosol]. (No15), encoded by ACOX1.
- pmet_HMR_1065 [cytosol] + 4.6296e-05 prot_Q96CM8 [extracellular] => 9,10-epoxy-(6Z,12Z)-octadecadienoic acid [cytosol] + acetyl-CoA [cytosol] + AMP [cytosol] + H2O2 [cytosol] + NADH [cytosol] + PPi [cytosol]. (No16), encoded by ACSF2.
- pmet_HMR_1065 [cytosol] + 4.6296e-05 prot_Q6P1M0 [extracellular] => 9,10-epoxy-(6Z,12Z)-octadecadienoic acid [cytosol] + acetyl-CoA [cytosol] + AMP [cytosol] + H2O2 [cytosol] + NADH [cytosol] + PPi [cytosol]. (No17), encoded by SLC27A4.
- 1.8769e-05 prot_P42765 [extracellular] + pmet_HMR_1065 [cytosol] => 9,10-epoxy-(6Z,12Z)-octadecadienoic acid [cytosol] + acetyl-CoA [cytosol] + AMP [cytosol] + H2O2 [cytosol] + NADH [cytosol] + PPi [cytosol]. (No18), encoded by ACAA2.